Glycolysis / Gluconeogenesis in Candidatus Carsonella ruddii HT isolate Thao2000
Subsystem of Path2Models BMID000000142723, a genome-scale metabolic model of Candidatus Carsonella ruddii HT isolate Thao2000. It holds 5 reactions and 2 genes.
The model assigns no subsystems; reactions are grouped by the KEGG pathway of their KEGG reaction, so a group may be only a fragment of its pathway. Arrows are two-way because the pipeline did not curate directions.

1. pyruvate:ferredoxin 2-oxidoreductase (CoA-acetylating), EC 1.2.7.-, 1.2.7.1
   H(+) + CO(2) + reduced ferredoxin + acetyl-CoA(4-) ⇌ CoA + oxidized ferredoxin + pyruvate  (intracellular)
   Genes: A355_0123
   KEGG R01196

2. pyruvate:thiamin diphosphate acetaldehydetransferase (decarboxylating), EC 1.2.4.1, 2.2.1.6, 4.1.1.1
   H(+) + H(+) + pyruvate + Thiamine diphosphate ⇌ CO(2) + 2-Hydroxyethyl-ThPP  (intracellular)
   Genes: A355_0155 or A355_0123
   KEGG R00014

3. R03270, EC 1.2.4.1
   H(+) + [Dihydrolipoyllysine-residue acetyltransferase] S-acetyldihydrolipoyllysine + Thiamine diphosphate ⇌ 2-Hydroxyethyl-ThPP + Enzyme N6-(lipoyl)lysine  (intracellular)
   Genes: A355_0123
   KEGG R03270

4. enzyme N6-(dihydrolipoyl)lysine:NAD+ oxidoreductase, EC 1.8.1.4
   H(+) + NADH(2-) + Enzyme N6-(lipoyl)lysine ⇌ dihydrolipoylprotein + NAD(+)  (intracellular)
   Genes: A355_0123
   KEGG R07618

5. acetyl-CoA:enzyme N6-(dihydrolipoyl)lysine S-acetyltransferase, EC 2.3.1.12
   dihydrolipoylprotein + acetyl-CoA(4-) ⇌ CoA + [Dihydrolipoyllysine-residue acetyltransferase] S-acetyldihydrolipoyllysine  (intracellular)
   Genes: A355_0123
   KEGG R02569

Genes: A355_0123, A355_0155